# Sulfur cycle - Oncorhynchus gorbuscha (pink salmon)
KEGG pathway ogo01320
Organism: Oncorhynchus gorbuscha (pink salmon) (Eukaryotes > Animals > Fishes > other Teleostei)
The steps and any description are KEGG's general ones. This genome's genes are matched to them by orthology.
Class: Pathway map

Sulfur is one of the six most common chemical elements CHNOPS that constitute living organisms. This map shows a biogeochemical cycle of sulfur compounds and how different microorganisms are responsible for chemical transformations under different environments including atmospheric, hydrospheric and lithospheric environments. Details of chemical reactions and responsible enzymes are shown in map00920 for Sulfur metabolism. Here chemical transformations are represented by KEGG modules, including sulfur reduction from elemental sulfur to hydrogen sulfide by sulfur-reducing bacteria and archaea, sulfide oxidation from hydrogen sulfide to elemental sulfur by sulfur-oxidizing phototrophs, sulfur oxidataion from thiosulfate to sulfate by sulfur-oxidizing chemotrophs, dissimilatory sulfate reduction by sulfate-reducing bacteria and archaea, and assimilatory sulfate reduction by both prokaryotes and eukaryotes excluding animals.

## Reactions
* Sulfate => Adenylyl sulfate. ATP + Sulfate <=> Diphosphate + Adenylyl sulfate (R00529, EC 2.7.7.4). Catalysed by 3'-phosphoadenosine 5'-phosphosulfate synthase: 124002281, 124025741, 124041253, papss2b (124048155).
* Adenylyl sulfate => 3'-Phosphoadenylyl sulfate. ATP + Adenylyl sulfate <=> ADP + 3'-Phosphoadenylyl sulfate (R00509, EC 2.7.1.25). Catalysed by 3'-phosphoadenosine 5'-phosphosulfate synthase: 124002281, 124025741, 124041253, papss2b.
